glutathione-peroxide redox reactions in an organism or community that the file does not name
Subsystem of Core_model_1_0_0_alpha (Subasree514/Flux_Simulations), a genome-scale metabolic model of an organism or community that the file does not name. It holds 3 reactions.

reaction | equation | compartment | EC | gene rule | PMID
GLUTATHIONE-REDUCT-NADPH-RXN:Glutathione reductase (NADPH) | H+ + OXIDIZED-GLUTATHIONE + NADPH => NADP + 2 GSH | mitochondrion | 1.8.1.7 | - | -
GLUTATHIONE-PEROXIDASE-RXN:NIL | HYDROGEN-PEROXIDE + 2 GSH => OXIDIZED-GLUTATHIONE + 2 H2O | plastid | 1.11.1.9 | - | -
GLUTATHIONE-REDUCT-NADPH-RXN:Glutathione reductase (NADPH) | OXIDIZED-GLUTATHIONE + H+ + NADPH => NADP + 2 GSH | plastid | 1.8.1.7 | - | -